D-Amino acid metabolism - Pandoraea sp. XY-2
KEGG pathway pand00470
Organism: Pandoraea sp. XY-2 (Prokaryotes > Bacteria > Betaproteobacteria > Pandoraea)
Genes are placed on KEGG's reference pathway by orthology. The organism may not use every step.
Class: Metabolism > Metabolism of other amino acids

Reactions
- cis-4-Hydroxy-D-proline => 1-Pyrroline-4-hydroxy-2-carboxylate. cis-4-Hydroxy-D-proline + Acceptor <=> 1-Pyrroline-4-hydroxy-2-carboxylate + Reduced acceptor (R11428, EC 1.5.99.-). Catalysed by D-hydroxyproline dehydrogenase subunit gamma: DRB87_14440.
- 2,5-Dioxopentanoate => 2-Oxoglutarate. 2,5-Dioxopentanoate + NADP+ + H2O <=> 2-Oxoglutarate + NADPH + H+ (R00264, EC 1.2.1.26). Catalysed by 2,5-dioxopentanoate dehydrogenase: DRB87_18510.
- cis-4-Hydroxy-D-proline => 1-Pyrroline-4-hydroxy-2-carboxylate. cis-4-Hydroxy-D-proline + Oxygen <=> 1-Pyrroline-4-hydroxy-2-carboxylate + Hydrogen peroxide (R04221, EC 1.4.3.3). Catalysed by D-amino-acid oxidase: DRB87_02555.
- D-Ornithine => 5-Amino-2-oxopentanoic acid. D-Ornithine + H2O + Oxygen <=> 5-Amino-2-oxopentanoic acid + Ammonia + Hydrogen peroxide (R02457, EC 1.4.3.3). Catalysed by D-amino-acid oxidase: DRB87_02555.
- D-Ornithine <=> 5-Amino-2-oxopentanoic acid. D-Ornithine + 2-Oxo acid <=> 5-Amino-2-oxopentanoic acid + D-Amino acid (R02459, EC 2.6.1.21). Catalysed by D-alanine transaminase: DRB87_02325.
- D-Arginine => 5-Guanidino-2-oxopentanoate. D-Arginine + H2O + Oxygen <=> 5-Guanidino-2-oxopentanoate + Ammonia + Hydrogen peroxide (R02923, EC 1.4.3.3). Catalysed by D-amino-acid oxidase: DRB87_02555.
- D-Arginine <=> 5-Guanidino-2-oxopentanoate. D-Arginine + 2-Oxo acid <=> 5-Guanidino-2-oxopentanoate + D-Amino acid (R02924, EC 2.6.1.21). Catalysed by D-alanine transaminase: DRB87_02325.
- D-Alanine <=> Pyruvate. D-Alanine + 2-Oxoglutarate <=> Pyruvate + D-Glutamate (R01148, EC 2.6.1.21). Catalysed by D-alanine transaminase: DRB87_02325.
- D-Alanine => D-Alanyl-D-alanine. ATP + 2 D-Alanine <=> ADP + Orthophosphate + D-Alanyl-D-alanine (R01150, EC 6.3.2.4). Catalysed by D-alanine-D-alanine ligase: DRB87_20100.
- D-Alanine <=> Pyruvate. D-Amino acid + Pyruvate <=> 2-Oxo acid + D-Alanine (R01344, EC 2.6.1.21). Catalysed by D-alanine transaminase: DRB87_02325.
- L-Aspartate <=> D-Aspartate (R00491, EC 5.1.1.13). Catalysed by aspartate racemase: DRB87_15445, DRB87_15450.
- D-Glutamate => 5-Oxo-D-proline. D-Glutamate <=> 5-Oxo-D-proline + H2O (R01583, EC 4.2.1.48). Catalysed by D-glutamate cyclase: DRB87_00220, DRB87_00230.
- D-Glutamate => UDP-N-acetylmuramoyl-L-alanyl-D-glutamate. ATP + UDP-N-acetylmuramoyl-L-alanine + D-Glutamate <=> ADP + Orthophosphate + UDP-N-acetylmuramoyl-L-alanyl-D-glutamate (R02783, EC 6.3.2.9). Catalysed by UDP-N-acetylmuramoylalanine--D-glutamate ligase: DRB87_20120.
- L-Glutamate <=> D-Glutamate (R00260, EC 5.1.1.3). Catalysed by glutamate racemase: murI (DRB87_04435).
- D-Serine <=> Pyruvate. D-Serine <=> Pyruvate + Ammonia (R00221, EC 4.3.1.18). Catalysed by D-serine dehydratase: DRB87_03820.
- D-Phenylalanine => Phenylpyruvate. D-Phenylalanine + H2O + Quinone <=> Phenylpyruvate + Ammonia + Hydroquinone (R01374, EC 1.4.5.1). Catalysed by D-amino-acid dehydrogenase: DRB87_15435, DRB87_07790, DRB87_12725.
- D-Phenylalanine <=> Phenylpyruvate. D-Phenylalanine + 2-Oxoglutarate <=> Phenylpyruvate + D-Glutamate (R01582, EC 2.6.1.21). Catalysed by D-alanine transaminase: DRB87_02325.
- D-Proline => 1-Pyrroline-2-carboxylate. D-Proline + Oxygen <=> 1-Pyrroline-2-carboxylate + Hydrogen peroxide (R02894, EC 1.4.3.3). Catalysed by D-amino-acid oxidase: DRB87_02555.
- D-Threonine <=> Acetaldehyde + Glycine. D-Threonine <=> Glycine + Acetaldehyde (R08195, EC 4.1.2.42). Catalysed by D-threonine aldolase: DRB87_16120.
- LL-2,6-Diaminoheptanedioate <=> meso-2,6-Diaminoheptanedioate (R02735, EC 5.1.1.7). Catalysed by diaminopimelate epimerase: DRB87_01110.
- meso-2,6-Diaminoheptanedioate => L-Lysine. meso-2,6-Diaminoheptanedioate <=> L-Lysine + CO2 (R00451, EC 4.1.1.20). Catalysed by diaminopimelate decarboxylase: lysA (DRB87_21225).
- D-Lysine => 6-Amino-2-oxohexanoate. D-Lysine + 2-Oxo acid <=> 6-Amino-2-oxohexanoate + D-Amino acid (R02851, EC 2.6.1.21). Catalysed by D-alanine transaminase: DRB87_02325.
